# Cardiolipin Biosynthesis CL(12:0/23:0/i-24:0/a-25:0) (SMP0266027)

Organism: Mus musculus
Category: Metabolite Pathway / Metabolic

## Summary
Cardiolipin (CL) is an important component of the inner mitochondrial membrane where it constitutes about 20% of the total lipid composition. It is essential for the optimal function of numerous enzymes that are involved in mitochondrial energy metabolism (Wikipedia). Cardiolipin biosynthesis occurs mainly in the mitochondria, but there also exists an alternative synthesis route for CDP-diacylglycerol that takes place in the endoplasmic reticulum. This second route may supplement this pathway. All membrane-localized enzymes are coloured dark green in the image. First, dihydroxyacetone phosphate (or glycerone phosphate) from glycolysis is used by the cytosolic enzyme glycerol-3-phosphate dehydrogenase [NAD(+)] to synthesize sn-glycerol 3-phosphate. Second, the mitochondrial outer membrane enzyme glycerol-3-phosphate acyltransferase esterifies an acyl-group to the sn-1 position of sn-glycerol 3-phosphate to form 1-acyl-sn-glycerol 3-phosphate (lysophosphatidic acid or LPA). Third, the enzyme 1-acyl-sn-glycerol-3-phosphate acyltransferase converts LPA into phosphatidic acid (PA or 1,2-diacyl-sn-glycerol 3-phosphate) by esterifying an acyl-group to the sn-2 position of the glycerol backbone. PA is then transferred to the inner mitochondrial membrane to continue cardiolipin synthesis. Fourth, magnesium-dependent phosphatidate cytidylyltransferase catalyzes the conversion of PA into CDP-diacylglycerol. Fifth, CDP-diacylglycerol--glycerol-3-phosphate 3-phosphatidyltransferase synthesizes phosphatidylglycerophosphate (PGP). Sixth, phosphatidylglycerophosphatase and protein-tyrosine phosphatase dephosphorylates PGP to form phosphatidylglycerol (PG). Last, cardiolipin synthase catalyzes the synthesis of cardiolipin by transferring a phosphatidyl group from a second CDP-diacylglycerol to PG. It requires a divalent metal cation cofactor.

## Reactions among these elements
1. Dihydroxyacetone phosphate + NADH => Glycerol 3-phosphate + NAD; catalysed by Glycerol-3-phosphate dehydrogenase [NAD(+)], cytoplasmic (Gpd1)
2. Lauroyl-CoA + Glycerol 3-phosphate => Coenzyme A + LysoPA(12:0/0:0); catalysed by Glycerol-3-phosphate acyltransferase (Gpam), glycerol-3-phosphate acyltransferase

## Proteins
Glycerol-3-phosphate dehydrogenase [NAD(+)], cytoplasmic (Gpd1, P13707); Glycerol-3-phosphate dehydrogenase [NAD(+)], cytoplasmic (Gpd1, Q5DTS5); 1-Acyl-sn-glycerol-3-phosphate acyltransferase epsilon (Agpat5, Q9D1E8); 1-acyl-sn-glycerol-3-phosphate acyltransferase epsilon (Agpat5, Q8CGN6); Phosphatidate cytidylyltransferase 2 (Cds2, Q99L43); Phosphatidate cytidylyltransferase 2 (Cds2, Q6NSU1); CDP-diacylglycerol--glycerol-3-phosphate 3-phosphatidyltransferase, mitochondrial (Pgs1, Q8BHF7); CDP-diacylglycerol--glycerol-3-phosphate 3-phosphatidyltransferase, mitochondrial (Pgs1, Q8R4R7); Phosphatidylglycerophosphatase and protein-tyrosine phosphatase 1 (Ptpmt1, Q66GT5); Phosphatidylglycerophosphatase and protein-tyrosine phosphatase 1 (Ptpmt1, Q9D622); Glycerol-3-phosphate acyltransferase; Cardiolipin synthase

## Genes in the diagram
Gpam, Crls1

## Metabolites
CDP-DG(i-24:0/a-25:0); Coenzyme A; Cytidine monophosphate; Cytidine triphosphate; Dihydroxyacetone phosphate; Glycerol 3-phosphate; Hydrogen Ion; Lauroyl-CoA; LysoPA(12:0/0:0); NAD; NADH; PG(16:0/16:0); Phosphate; Pyrophosphate; Water

## References
PMID 3027100, PMID 3755721, PMID 3015943, PMID 1721057, PMID 16682971, PMID 16141072